One subsystem of AGORA2 Escherichia coli KTE112, a genome-scale metabolic model of Escherichia coli KTE112, version 2.01: 3 reactions and 2 genes.

1. 3-oxoadipyl-CoA thiolase, EC 2.3.1.174
   CoA + 3-Oxoadipyl-CoA => Acetyl-CoA + Succinyl-CoA  (cytosol)

2. 1,2-dihydrodihydroxybenzoate dehydrogenase, EC 1.3.1.25
   cis-1,2-dihydroxycyclohexa-3,5-diene-1-carboxylate + NAD+ => Catechol + CO2 + H+ + NADH  (cytosol)
   Genes: WP_000347651.1

3. benzoylformate carboxy-lyase
   Benzoylformate + H+ <=> Benzaldehyde + CO2  (cytosol)
   Genes: WIC_RS14685

Subsystem: Benzoate degradation